Lipopolysaccharide biosynthesis in Pseudomonas aeruginosa PAO1 (part 3 of 19)
Subsystem of genome-scale metabolic model for Pseudomonas aeruginosa PAO1 (medeirosfilho1/Integration-paeruginosa), a genome-scale metabolic model of Pseudomonas aeruginosa PAO1. It holds 1187 reactions and 49 genes.

reaction | equation | compartment | EC | gene rule | PMID
rxn80412: 3-Deoxy-D-manno-octulosonic acid transferase||modified Lipid A|GlcNI-C2-C12:0-secondary-C12:0|GlcNI-C3-C10:0|GlcNII-C2prime-C12:0-secondary-C12:0(2-OH)|GlcNII-C3prime-C10:0|no AraN | CMP-KDO + Pseudomonas aeruginosa Lipid A||modified Lipid A|GlcNI-C2-C12:0-secondary-C12:0|GlcNI-C3-C10:0|GlcNII-C2prime-C12:0-secondary-C12:0(2-OH)|GlcNII-C3prime-C10:0|no AraN -> CMP + H+ + Pseudomonas aeruginosa LPS core precursor 7 + KDO2-lipidA||modified Lipid A|GlcNI-C2-C12:0-secondary-C12:0|GlcNI-C3-C10:0|GlcNII-C2prime-C12:0-secondary-C12:0(2-OH)|GlcNII-C3prime-C10:0|no AraN | cytosol | - | waaA [PA4988] | -
rxn80413: 3-Deoxy-D-manno-octulosonic acid transferase||modified Lipid A|GlcNI-C2-C12:0-secondary-C12:0|GlcNI-C3-C10:0|GlcNII-C2prime-C12:0-secondary-C12:0(2-OH)|GlcNII-C3prime-C10:0|no AraN | CMP-KDO + Pseudomonas aeruginosa LPS core precursor 7 + KDO2-lipidA||modified Lipid A|GlcNI-C2-C12:0-secondary-C12:0|GlcNI-C3-C10:0|GlcNII-C2prime-C12:0-secondary-C12:0(2-OH)|GlcNII-C3prime-C10:0|no AraN -> CMP + H+ + Pseudomonas aeruginosa LPS core precursor 1 + KDO2-lipidA||modified Lipid A|GlcNI-C2-C12:0-secondary-C12:0|GlcNI-C3-C10:0|GlcNII-C2prime-C12:0-secondary-C12:0(2-OH)|GlcNII-C3prime-C10:0|no AraN | cytosol | - | waaA [PA4988] | -
rxn80397: 3-Deoxy-D-manno-octulosonic acid transferase||modified Lipid A|GlcNI-C2-C12:0-secondary-C12:0|GlcNI-C3-C10:0|GlcNII-C2prime-C12:0-secondary-C12:0|GlcNII-C3prime-C10:0|no AraN | CMP-KDO + Pseudomonas aeruginosa Lipid A||modified Lipid A|GlcNI-C2-C12:0-secondary-C12:0|GlcNI-C3-C10:0|GlcNII-C2prime-C12:0-secondary-C12:0|GlcNII-C3prime-C10:0|no AraN -> CMP + H+ + Pseudomonas aeruginosa LPS core precursor 7 + KDO2-lipidA||modified Lipid A|GlcNI-C2-C12:0-secondary-C12:0|GlcNI-C3-C10:0|GlcNII-C2prime-C12:0-secondary-C12:0|GlcNII-C3prime-C10:0|no AraN | cytosol | - | waaA [PA4988] | -
rxn80398: 3-Deoxy-D-manno-octulosonic acid transferase||modified Lipid A|GlcNI-C2-C12:0-secondary-C12:0|GlcNI-C3-C10:0|GlcNII-C2prime-C12:0-secondary-C12:0|GlcNII-C3prime-C10:0|no AraN | CMP-KDO + Pseudomonas aeruginosa LPS core precursor 7 + KDO2-lipidA||modified Lipid A|GlcNI-C2-C12:0-secondary-C12:0|GlcNI-C3-C10:0|GlcNII-C2prime-C12:0-secondary-C12:0|GlcNII-C3prime-C10:0|no AraN -> CMP + H+ + Pseudomonas aeruginosa LPS core precursor 1 + KDO2-lipidA||modified Lipid A|GlcNI-C2-C12:0-secondary-C12:0|GlcNI-C3-C10:0|GlcNII-C2prime-C12:0-secondary-C12:0|GlcNII-C3prime-C10:0|no AraN | cytosol | - | waaA [PA4988] | -
rxn80382: 3-Deoxy-D-manno-octulosonic acid transferase||modified Lipid A|GlcNI-C2-C12:0-secondary-C12:0|GlcNI-C3-C10:0|GlcNII-C2prime-C12:0|GlcNII-C3prime-C10:0|no AraN | CMP-KDO + Pseudomonas aeruginosa Lipid A||modified Lipid A|GlcNI-C2-C12:0-secondary-C12:0|GlcNI-C3-C10:0|GlcNII-C2prime-C12:0|GlcNII-C3prime-C10:0|no AraN -> CMP + H+ + Pseudomonas aeruginosa LPS core precursor 7 + KDO2-lipidA||modified Lipid A|GlcNI-C2-C12:0-secondary-C12:0|GlcNI-C3-C10:0|GlcNII-C2prime-C12:0|GlcNII-C3prime-C10:0|no AraN | cytosol | - | waaA [PA4988] | -
rxn80383: 3-Deoxy-D-manno-octulosonic acid transferase||modified Lipid A|GlcNI-C2-C12:0-secondary-C12:0|GlcNI-C3-C10:0|GlcNII-C2prime-C12:0|GlcNII-C3prime-C10:0|no AraN | CMP-KDO + Pseudomonas aeruginosa LPS core precursor 7 + KDO2-lipidA||modified Lipid A|GlcNI-C2-C12:0-secondary-C12:0|GlcNI-C3-C10:0|GlcNII-C2prime-C12:0|GlcNII-C3prime-C10:0|no AraN -> CMP + H+ + Pseudomonas aeruginosa LPS core precursor 1 + KDO2-lipidA||modified Lipid A|GlcNI-C2-C12:0-secondary-C12:0|GlcNI-C3-C10:0|GlcNII-C2prime-C12:0|GlcNII-C3prime-C10:0|no AraN | cytosol | - | waaA [PA4988] | -
rxn80006: Lipid A GlcNI C3 C10:0(3-OH) hydrolysis | H2O [periplasm] + Pseudomonas aeruginosa LPS - glycoform1||modified Lipid A|GlcNI-C2-C12:0-secondary-C12:0|GlcNI-C3-C10:0|GlcNII-C2prime-C12:0|GlcNII-C3prime-C10:0|no AraN [extracellular] -> H+ [periplasm] + Pseudomonas aeruginosa LPS - glycoform1||modified Lipid A|GlcNI-C2-C12:0-secondary-C12:0|GlcNI-C3|GlcNII-C2prime-C12:0|GlcNII-C3prime-C10:0|no AraN [extracellular] + (R)-3-hydroxydecanoate [periplasm] | several | - | pagL [PA4661] | -
rxn80255: Lipid A GlcNII C3-prime palmitoyltransferase (PE, outer leaflet of ourter membrane) | phosphatidylethanolamine dihexadecanoyl [periplasm] + Pseudomonas aeruginosa LPS - glycoform1||modified Lipid A|GlcNI-C2-C12:0-secondary-C12:0|GlcNI-C3|GlcNII-C2prime-C12:0|GlcNII-C3prime-C10:0|no AraN [extracellular] -> 2-Acyl-sn-glycero-3-phosphoethanolamine (n-C16:0) [periplasm] + Pseudomonas aeruginosa LPS - glycoform1||modified Lipid A|GlcNI-C2-C12:0-secondary-C12:0|GlcNI-C3|GlcNII-C2prime-C12:0|GlcNII-C3prime-C10:0-secondary-C16:0|no AraN [extracellular] | several | - | PA1343 | -
rxn80256: Lipid A GlcNII C3-prime palmitoyltransferase (PG, outer leaflet of ourter membrane) | Phosphatidylglycerol dihexadecanoyl [periplasm] + Pseudomonas aeruginosa LPS - glycoform1||modified Lipid A|GlcNI-C2-C12:0-secondary-C12:0|GlcNI-C3|GlcNII-C2prime-C12:0|GlcNII-C3prime-C10:0|no AraN [extracellular] -> 2-Acyl-sn-glycero-3-phosphoglycerol hexadecanoyl [periplasm] + Pseudomonas aeruginosa LPS - glycoform1||modified Lipid A|GlcNI-C2-C12:0-secondary-C12:0|GlcNI-C3|GlcNII-C2prime-C12:0|GlcNII-C3prime-C10:0-secondary-C16:0|no AraN [extracellular] | several | - | PA1343 | -
rxn80257: Lipid A GlcNII C3-prime palmitoyltransferase (PC, outer leaflet of ourter membrane) | Pseudomonas aeruginosa LPS - glycoform1||modified Lipid A|GlcNI-C2-C12:0-secondary-C12:0|GlcNI-C3|GlcNII-C2prime-C12:0|GlcNII-C3prime-C10:0|no AraN [extracellular] + 1,2-Dihexadecanoyl-sn-glycero-3-phosphocholine [periplasm] -> Pseudomonas aeruginosa LPS - glycoform1||modified Lipid A|GlcNI-C2-C12:0-secondary-C12:0|GlcNI-C3|GlcNII-C2prime-C12:0|GlcNII-C3prime-C10:0-secondary-C16:0|no AraN [extracellular] + 2-Acyl-sn-glycero-3-phosphocholine hexadecanoyl [periplasm] | several | - | PA1343 | -
rxn80010: Lipid A GlcNI C3 C10:0(3-OH) hydrolysis | H2O [periplasm] + Pseudomonas aeruginosa LPS - glycoform1||modified Lipid A|GlcNI-C2-C12:0-secondary-C12:0|GlcNI-C3-C10:0|GlcNII-C2prime-C12:0-secondary-C12:0(2-OH)|GlcNII-C3prime-C10:0|GlcNI-C1-AraN [extracellular] -> H+ [periplasm] + Pseudomonas aeruginosa LPS - glycoform1||modified Lipid A|GlcNI-C2-C12:0-secondary-C12:0|GlcNI-C3|GlcNII-C2prime-C12:0-secondary-C12:0(2-OH)|GlcNII-C3prime-C10:0|GlcNI-C1-AraN [extracellular] + (R)-3-hydroxydecanoate [periplasm] | several | - | pagL [PA4661] | -
rxn80099: Lipid A GlcNII C3-prime palmitoyltransferase (PE, outer leaflet of ourter membrane) | phosphatidylethanolamine dihexadecanoyl [periplasm] + Pseudomonas aeruginosa LPS - glycoform1||modified Lipid A|GlcNI-C2-C12:0-secondary-C12:0|GlcNI-C3|GlcNII-C2prime-C12:0-secondary-C12:0(2-OH)|GlcNII-C3prime-C10:0|GlcNI-C1-AraN [extracellular] -> 2-Acyl-sn-glycero-3-phosphoethanolamine (n-C16:0) [periplasm] + Pseudomonas aeruginosa LPS - glycoform1||modified Lipid A|GlcNI-C2-C12:0-secondary-C12:0|GlcNI-C3|GlcNII-C2prime-C12:0-secondary-C12:0(2-OH)|GlcNII-C3prime-C10:0-secondary-C16:0|GlcNI-C1-AraN [extracellular] | several | - | PA1343 | -
rxn80100: Lipid A GlcNII C3-prime palmitoyltransferase (PG, outer leaflet of ourter membrane) | Phosphatidylglycerol dihexadecanoyl [periplasm] + Pseudomonas aeruginosa LPS - glycoform1||modified Lipid A|GlcNI-C2-C12:0-secondary-C12:0|GlcNI-C3|GlcNII-C2prime-C12:0-secondary-C12:0(2-OH)|GlcNII-C3prime-C10:0|GlcNI-C1-AraN [extracellular] -> 2-Acyl-sn-glycero-3-phosphoglycerol hexadecanoyl [periplasm] + Pseudomonas aeruginosa LPS - glycoform1||modified Lipid A|GlcNI-C2-C12:0-secondary-C12:0|GlcNI-C3|GlcNII-C2prime-C12:0-secondary-C12:0(2-OH)|GlcNII-C3prime-C10:0-secondary-C16:0|GlcNI-C1-AraN [extracellular] | several | - | PA1343 | -
rxn80101: Lipid A GlcNII C3-prime palmitoyltransferase (PC, outer leaflet of ourter membrane) | Pseudomonas aeruginosa LPS - glycoform1||modified Lipid A|GlcNI-C2-C12:0-secondary-C12:0|GlcNI-C3|GlcNII-C2prime-C12:0-secondary-C12:0(2-OH)|GlcNII-C3prime-C10:0|GlcNI-C1-AraN [extracellular] + 1,2-Dihexadecanoyl-sn-glycero-3-phosphocholine [periplasm] -> Pseudomonas aeruginosa LPS - glycoform1||modified Lipid A|GlcNI-C2-C12:0-secondary-C12:0|GlcNI-C3|GlcNII-C2prime-C12:0-secondary-C12:0(2-OH)|GlcNII-C3prime-C10:0-secondary-C16:0|GlcNI-C1-AraN [extracellular] + 2-Acyl-sn-glycero-3-phosphocholine hexadecanoyl [periplasm] | several | - | PA1343 | -
rxn80012: Lipid A GlcNI C3 C10:0(3-OH) hydrolysis | H2O [periplasm] + Pseudomonas aeruginosa LPS - glycoform1||modified Lipid A|GlcNI-C2-C12:0|GlcNI-C3-C10:0|GlcNII-C2prime-C12:0|GlcNII-C3prime-C10:0|GlcNII-C1prime-AraN [extracellular] -> H+ [periplasm] + Pseudomonas aeruginosa LPS - glycoform1||modified Lipid A|GlcNI-C2-C12:0|GlcNI-C3|GlcNII-C2prime-C12:0|GlcNII-C3prime-C10:0|GlcNII-C1prime-AraN [extracellular] + (R)-3-hydroxydecanoate [periplasm] | several | - | pagL [PA4661] | -
rxn80096: Lipid A GlcNII C3-prime palmitoyltransferase (PE, outer leaflet of ourter membrane) | phosphatidylethanolamine dihexadecanoyl [periplasm] + Pseudomonas aeruginosa LPS - glycoform1||modified Lipid A|GlcNI-C2-C12:0|GlcNI-C3|GlcNII-C2prime-C12:0|GlcNII-C3prime-C10:0|GlcNII-C1prime-AraN [extracellular] -> 2-Acyl-sn-glycero-3-phosphoethanolamine (n-C16:0) [periplasm] + Pseudomonas aeruginosa LPS - glycoform1||modified Lipid A|GlcNI-C2-C12:0|GlcNI-C3|GlcNII-C2prime-C12:0|GlcNII-C3prime-C10:0-secondary-C16:0|GlcNII-C1prime-AraN [extracellular] | several | - | PA1343 | -
rxn80097: Lipid A GlcNII C3-prime palmitoyltransferase (PG, outer leaflet of ourter membrane) | Phosphatidylglycerol dihexadecanoyl [periplasm] + Pseudomonas aeruginosa LPS - glycoform1||modified Lipid A|GlcNI-C2-C12:0|GlcNI-C3|GlcNII-C2prime-C12:0|GlcNII-C3prime-C10:0|GlcNII-C1prime-AraN [extracellular] -> 2-Acyl-sn-glycero-3-phosphoglycerol hexadecanoyl [periplasm] + Pseudomonas aeruginosa LPS - glycoform1||modified Lipid A|GlcNI-C2-C12:0|GlcNI-C3|GlcNII-C2prime-C12:0|GlcNII-C3prime-C10:0-secondary-C16:0|GlcNII-C1prime-AraN [extracellular] | several | - | PA1343 | -
rxn80098: Lipid A GlcNII C3-prime palmitoyltransferase (PC, outer leaflet of ourter membrane) | Pseudomonas aeruginosa LPS - glycoform1||modified Lipid A|GlcNI-C2-C12:0|GlcNI-C3|GlcNII-C2prime-C12:0|GlcNII-C3prime-C10:0|GlcNII-C1prime-AraN [extracellular] + 1,2-Dihexadecanoyl-sn-glycero-3-phosphocholine [periplasm] -> Pseudomonas aeruginosa LPS - glycoform1||modified Lipid A|GlcNI-C2-C12:0|GlcNI-C3|GlcNII-C2prime-C12:0|GlcNII-C3prime-C10:0-secondary-C16:0|GlcNII-C1prime-AraN [extracellular] + 2-Acyl-sn-glycero-3-phosphocholine hexadecanoyl [periplasm] | several | - | PA1343 | -
rxn80014: Lipid A GlcNI C3 C10:0(3-OH) hydrolysis | H2O [periplasm] + Pseudomonas aeruginosa LPS - glycoform1||modified Lipid A|GlcNI-C2-C12:0-secondary-C12:0(2-OH)|GlcNI-C3-C10:0|GlcNII-C2prime-C12:0-secondary-C12:0(2-OH)|GlcNII-C3prime-C10:0|no AraN [extracellular] -> H+ [periplasm] + Pseudomonas aeruginosa LPS - glycoform1||modified Lipid A|GlcNI-C2-C12:0-secondary-C12:0(2-OH)|GlcNI-C3|GlcNII-C2prime-C12:0-secondary-C12:0(2-OH)|GlcNII-C3prime-C10:0|no AraN [extracellular] + (R)-3-hydroxydecanoate [periplasm] | several | - | pagL [PA4661] | -
rxn80282: Lipid A GlcNII C3-prime palmitoyltransferase (PE, outer leaflet of ourter membrane) | phosphatidylethanolamine dihexadecanoyl [periplasm] + Pseudomonas aeruginosa LPS - glycoform1||modified Lipid A|GlcNI-C2-C12:0-secondary-C12:0(2-OH)|GlcNI-C3|GlcNII-C2prime-C12:0-secondary-C12:0(2-OH)|GlcNII-C3prime-C10:0|no AraN [extracellular] -> 2-Acyl-sn-glycero-3-phosphoethanolamine (n-C16:0) [periplasm] + Pseudomonas aeruginosa LPS - glycoform1||modified Lipid A|GlcNI-C2-C12:0-secondary-C12:0(2-OH)|GlcNI-C3|GlcNII-C2prime-C12:0-secondary-C12:0(2-OH)|GlcNII-C3prime-C10:0-secondary-C16:0|no AraN [extracellular] | several | - | PA1343 | -
rxn80283: Lipid A GlcNII C3-prime palmitoyltransferase (PG, outer leaflet of ourter membrane) | Phosphatidylglycerol dihexadecanoyl [periplasm] + Pseudomonas aeruginosa LPS - glycoform1||modified Lipid A|GlcNI-C2-C12:0-secondary-C12:0(2-OH)|GlcNI-C3|GlcNII-C2prime-C12:0-secondary-C12:0(2-OH)|GlcNII-C3prime-C10:0|no AraN [extracellular] -> 2-Acyl-sn-glycero-3-phosphoglycerol hexadecanoyl [periplasm] + Pseudomonas aeruginosa LPS - glycoform1||modified Lipid A|GlcNI-C2-C12:0-secondary-C12:0(2-OH)|GlcNI-C3|GlcNII-C2prime-C12:0-secondary-C12:0(2-OH)|GlcNII-C3prime-C10:0-secondary-C16:0|no AraN [extracellular] | several | - | PA1343 | -
rxn80284: Lipid A GlcNII C3-prime palmitoyltransferase (PC, outer leaflet of ourter membrane) | Pseudomonas aeruginosa LPS - glycoform1||modified Lipid A|GlcNI-C2-C12:0-secondary-C12:0(2-OH)|GlcNI-C3|GlcNII-C2prime-C12:0-secondary-C12:0(2-OH)|GlcNII-C3prime-C10:0|no AraN [extracellular] + 1,2-Dihexadecanoyl-sn-glycero-3-phosphocholine [periplasm] -> Pseudomonas aeruginosa LPS - glycoform1||modified Lipid A|GlcNI-C2-C12:0-secondary-C12:0(2-OH)|GlcNI-C3|GlcNII-C2prime-C12:0-secondary-C12:0(2-OH)|GlcNII-C3prime-C10:0-secondary-C16:0|no AraN [extracellular] + 2-Acyl-sn-glycero-3-phosphocholine hexadecanoyl [periplasm] | several | - | PA1343 | -
rxn80015: Lipid A GlcNI C3 C10:0(3-OH) hydrolysis | H2O [periplasm] + Pseudomonas aeruginosa LPS - glycoform1||modified Lipid A|GlcNI-C2-C12:0|GlcNI-C3-C10:0|GlcNII-C2prime-C12:0|GlcNII-C3prime-C10:0|GlcNI-C1-AraN GlcNII-C1prime-AraN [extracellular] -> H+ [periplasm] + Pseudomonas aeruginosa LPS - glycoform1||modified Lipid A|GlcNI-C2-C12:0|GlcNI-C3|GlcNII-C2prime-C12:0|GlcNII-C3prime-C10:0|GlcNI-C1-AraN GlcNII-C1prime-AraN [extracellular] + (R)-3-hydroxydecanoate [periplasm] | several | - | pagL [PA4661] | -
rxn80279: Lipid A GlcNII C3-prime palmitoyltransferase (PE, outer leaflet of ourter membrane) | phosphatidylethanolamine dihexadecanoyl [periplasm] + Pseudomonas aeruginosa LPS - glycoform1||modified Lipid A|GlcNI-C2-C12:0|GlcNI-C3|GlcNII-C2prime-C12:0|GlcNII-C3prime-C10:0|GlcNI-C1-AraN GlcNII-C1prime-AraN [extracellular] -> 2-Acyl-sn-glycero-3-phosphoethanolamine (n-C16:0) [periplasm] + Pseudomonas aeruginosa LPS - glycoform1||modified Lipid A|GlcNI-C2-C12:0|GlcNI-C3|GlcNII-C2prime-C12:0|GlcNII-C3prime-C10:0-secondary-C16:0|GlcNI-C1-AraN GlcNII-C1prime-AraN [extracellular] | several | - | PA1343 | -
rxn80280: Lipid A GlcNII C3-prime palmitoyltransferase (PG, outer leaflet of ourter membrane) | Phosphatidylglycerol dihexadecanoyl [periplasm] + Pseudomonas aeruginosa LPS - glycoform1||modified Lipid A|GlcNI-C2-C12:0|GlcNI-C3|GlcNII-C2prime-C12:0|GlcNII-C3prime-C10:0|GlcNI-C1-AraN GlcNII-C1prime-AraN [extracellular] -> 2-Acyl-sn-glycero-3-phosphoglycerol hexadecanoyl [periplasm] + Pseudomonas aeruginosa LPS - glycoform1||modified Lipid A|GlcNI-C2-C12:0|GlcNI-C3|GlcNII-C2prime-C12:0|GlcNII-C3prime-C10:0-secondary-C16:0|GlcNI-C1-AraN GlcNII-C1prime-AraN [extracellular] | several | - | PA1343 | -
rxn80281: Lipid A GlcNII C3-prime palmitoyltransferase (PC, outer leaflet of ourter membrane) | Pseudomonas aeruginosa LPS - glycoform1||modified Lipid A|GlcNI-C2-C12:0|GlcNI-C3|GlcNII-C2prime-C12:0|GlcNII-C3prime-C10:0|GlcNI-C1-AraN GlcNII-C1prime-AraN [extracellular] + 1,2-Dihexadecanoyl-sn-glycero-3-phosphocholine [periplasm] -> Pseudomonas aeruginosa LPS - glycoform1||modified Lipid A|GlcNI-C2-C12:0|GlcNI-C3|GlcNII-C2prime-C12:0|GlcNII-C3prime-C10:0-secondary-C16:0|GlcNI-C1-AraN GlcNII-C1prime-AraN [extracellular] + 2-Acyl-sn-glycero-3-phosphocholine hexadecanoyl [periplasm] | several | - | PA1343 | -
rxn80017: Lipid A GlcNI C3 C10:0(3-OH) hydrolysis | H2O [periplasm] + Pseudomonas aeruginosa LPS - glycoform1||modified Lipid A|GlcNI-C2-C12:0-secondary-C12:0(2-OH)|GlcNI-C3-C10:0|GlcNII-C2prime-C12:0|GlcNII-C3prime-C10:0|GlcNI-C1-AraN GlcNII-C1prime-AraN [extracellular] -> H+ [periplasm] + Pseudomonas aeruginosa LPS - glycoform1||modified Lipid A|GlcNI-C2-C12:0-secondary-C12:0(2-OH)|GlcNI-C3|GlcNII-C2prime-C12:0|GlcNII-C3prime-C10:0|GlcNI-C1-AraN GlcNII-C1prime-AraN [extracellular] + (R)-3-hydroxydecanoate [periplasm] | several | - | pagL [PA4661] | -
rxn80153: Lipid A GlcNII C3-prime palmitoyltransferase (PE, outer leaflet of ourter membrane) | phosphatidylethanolamine dihexadecanoyl [periplasm] + Pseudomonas aeruginosa LPS - glycoform1||modified Lipid A|GlcNI-C2-C12:0-secondary-C12:0(2-OH)|GlcNI-C3|GlcNII-C2prime-C12:0|GlcNII-C3prime-C10:0|GlcNI-C1-AraN GlcNII-C1prime-AraN [extracellular] -> 2-Acyl-sn-glycero-3-phosphoethanolamine (n-C16:0) [periplasm] + Pseudomonas aeruginosa LPS - glycoform1||modified Lipid A|GlcNI-C2-C12:0-secondary-C12:0(2-OH)|GlcNI-C3|GlcNII-C2prime-C12:0|GlcNII-C3prime-C10:0-secondary-C16:0|GlcNI-C1-AraN GlcNII-C1prime-AraN [extracellular] | several | - | PA1343 | -
rxn80154: Lipid A GlcNII C3-prime palmitoyltransferase (PG, outer leaflet of ourter membrane) | Phosphatidylglycerol dihexadecanoyl [periplasm] + Pseudomonas aeruginosa LPS - glycoform1||modified Lipid A|GlcNI-C2-C12:0-secondary-C12:0(2-OH)|GlcNI-C3|GlcNII-C2prime-C12:0|GlcNII-C3prime-C10:0|GlcNI-C1-AraN GlcNII-C1prime-AraN [extracellular] -> 2-Acyl-sn-glycero-3-phosphoglycerol hexadecanoyl [periplasm] + Pseudomonas aeruginosa LPS - glycoform1||modified Lipid A|GlcNI-C2-C12:0-secondary-C12:0(2-OH)|GlcNI-C3|GlcNII-C2prime-C12:0|GlcNII-C3prime-C10:0-secondary-C16:0|GlcNI-C1-AraN GlcNII-C1prime-AraN [extracellular] | several | - | PA1343 | -
rxn80155: Lipid A GlcNII C3-prime palmitoyltransferase (PC, outer leaflet of ourter membrane) | Pseudomonas aeruginosa LPS - glycoform1||modified Lipid A|GlcNI-C2-C12:0-secondary-C12:0(2-OH)|GlcNI-C3|GlcNII-C2prime-C12:0|GlcNII-C3prime-C10:0|GlcNI-C1-AraN GlcNII-C1prime-AraN [extracellular] + 1,2-Dihexadecanoyl-sn-glycero-3-phosphocholine [periplasm] -> Pseudomonas aeruginosa LPS - glycoform1||modified Lipid A|GlcNI-C2-C12:0-secondary-C12:0(2-OH)|GlcNI-C3|GlcNII-C2prime-C12:0|GlcNII-C3prime-C10:0-secondary-C16:0|GlcNI-C1-AraN GlcNII-C1prime-AraN [extracellular] + 2-Acyl-sn-glycero-3-phosphocholine hexadecanoyl [periplasm] | several | - | PA1343 | -
rxn80018: Lipid A GlcNI C3 C10:0(3-OH) hydrolysis | H2O [periplasm] + Pseudomonas aeruginosa LPS - glycoform1||modified Lipid A|GlcNI-C2-C12:0-secondary-C12:0(2-OH)|GlcNI-C3-C10:0|GlcNII-C2prime-C12:0|GlcNII-C3prime-C10:0|GlcNII-C1prime-AraN [extracellular] -> H+ [periplasm] + Pseudomonas aeruginosa LPS - glycoform1||modified Lipid A|GlcNI-C2-C12:0-secondary-C12:0(2-OH)|GlcNI-C3|GlcNII-C2prime-C12:0|GlcNII-C3prime-C10:0|GlcNII-C1prime-AraN [extracellular] + (R)-3-hydroxydecanoate [periplasm] | several | - | pagL [PA4661] | -
rxn80246: Lipid A GlcNII C3-prime palmitoyltransferase (PE, outer leaflet of ourter membrane) | phosphatidylethanolamine dihexadecanoyl [periplasm] + Pseudomonas aeruginosa LPS - glycoform1||modified Lipid A|GlcNI-C2-C12:0-secondary-C12:0(2-OH)|GlcNI-C3|GlcNII-C2prime-C12:0|GlcNII-C3prime-C10:0|GlcNII-C1prime-AraN [extracellular] -> 2-Acyl-sn-glycero-3-phosphoethanolamine (n-C16:0) [periplasm] + Pseudomonas aeruginosa LPS - glycoform1||modified Lipid A|GlcNI-C2-C12:0-secondary-C12:0(2-OH)|GlcNI-C3|GlcNII-C2prime-C12:0|GlcNII-C3prime-C10:0-secondary-C16:0|GlcNII-C1prime-AraN [extracellular] | several | - | PA1343 | -
rxn80247: Lipid A GlcNII C3-prime palmitoyltransferase (PG, outer leaflet of ourter membrane) | Phosphatidylglycerol dihexadecanoyl [periplasm] + Pseudomonas aeruginosa LPS - glycoform1||modified Lipid A|GlcNI-C2-C12:0-secondary-C12:0(2-OH)|GlcNI-C3|GlcNII-C2prime-C12:0|GlcNII-C3prime-C10:0|GlcNII-C1prime-AraN [extracellular] -> 2-Acyl-sn-glycero-3-phosphoglycerol hexadecanoyl [periplasm] + Pseudomonas aeruginosa LPS - glycoform1||modified Lipid A|GlcNI-C2-C12:0-secondary-C12:0(2-OH)|GlcNI-C3|GlcNII-C2prime-C12:0|GlcNII-C3prime-C10:0-secondary-C16:0|GlcNII-C1prime-AraN [extracellular] | several | - | PA1343 | -
rxn80248: Lipid A GlcNII C3-prime palmitoyltransferase (PC, outer leaflet of ourter membrane) | Pseudomonas aeruginosa LPS - glycoform1||modified Lipid A|GlcNI-C2-C12:0-secondary-C12:0(2-OH)|GlcNI-C3|GlcNII-C2prime-C12:0|GlcNII-C3prime-C10:0|GlcNII-C1prime-AraN [extracellular] + 1,2-Dihexadecanoyl-sn-glycero-3-phosphocholine [periplasm] -> Pseudomonas aeruginosa LPS - glycoform1||modified Lipid A|GlcNI-C2-C12:0-secondary-C12:0(2-OH)|GlcNI-C3|GlcNII-C2prime-C12:0|GlcNII-C3prime-C10:0-secondary-C16:0|GlcNII-C1prime-AraN [extracellular] + 2-Acyl-sn-glycero-3-phosphocholine hexadecanoyl [periplasm] | several | - | PA1343 | -
rxn80019: Lipid A GlcNI C3 C10:0(3-OH) hydrolysis | H2O [periplasm] + Pseudomonas aeruginosa LPS - glycoform1||modified Lipid A|GlcNI-C2-C12:0-secondary-C12:0|GlcNI-C3-C10:0|GlcNII-C2prime-C12:0-secondary-C12:0(2-OH)|GlcNII-C3prime-C10:0|no AraN [extracellular] -> H+ [periplasm] + Pseudomonas aeruginosa LPS - glycoform1||modified Lipid A|GlcNI-C2-C12:0-secondary-C12:0|GlcNI-C3|GlcNII-C2prime-C12:0-secondary-C12:0(2-OH)|GlcNII-C3prime-C10:0|no AraN [extracellular] + (R)-3-hydroxydecanoate [periplasm] | several | - | pagL [PA4661] | -
rxn80150: Lipid A GlcNII C3-prime palmitoyltransferase (PE, outer leaflet of ourter membrane) | phosphatidylethanolamine dihexadecanoyl [periplasm] + Pseudomonas aeruginosa LPS - glycoform1||modified Lipid A|GlcNI-C2-C12:0-secondary-C12:0|GlcNI-C3|GlcNII-C2prime-C12:0-secondary-C12:0(2-OH)|GlcNII-C3prime-C10:0|no AraN [extracellular] -> 2-Acyl-sn-glycero-3-phosphoethanolamine (n-C16:0) [periplasm] + Pseudomonas aeruginosa LPS - glycoform1||modified Lipid A|GlcNI-C2-C12:0-secondary-C12:0|GlcNI-C3|GlcNII-C2prime-C12:0-secondary-C12:0(2-OH)|GlcNII-C3prime-C10:0-secondary-C16:0|no AraN [extracellular] | several | - | PA1343 | -
rxn80151: Lipid A GlcNII C3-prime palmitoyltransferase (PG, outer leaflet of ourter membrane) | Phosphatidylglycerol dihexadecanoyl [periplasm] + Pseudomonas aeruginosa LPS - glycoform1||modified Lipid A|GlcNI-C2-C12:0-secondary-C12:0|GlcNI-C3|GlcNII-C2prime-C12:0-secondary-C12:0(2-OH)|GlcNII-C3prime-C10:0|no AraN [extracellular] -> 2-Acyl-sn-glycero-3-phosphoglycerol hexadecanoyl [periplasm] + Pseudomonas aeruginosa LPS - glycoform1||modified Lipid A|GlcNI-C2-C12:0-secondary-C12:0|GlcNI-C3|GlcNII-C2prime-C12:0-secondary-C12:0(2-OH)|GlcNII-C3prime-C10:0-secondary-C16:0|no AraN [extracellular] | several | - | PA1343 | -
rxn80152: Lipid A GlcNII C3-prime palmitoyltransferase (PC, outer leaflet of ourter membrane) | Pseudomonas aeruginosa LPS - glycoform1||modified Lipid A|GlcNI-C2-C12:0-secondary-C12:0|GlcNI-C3|GlcNII-C2prime-C12:0-secondary-C12:0(2-OH)|GlcNII-C3prime-C10:0|no AraN [extracellular] + 1,2-Dihexadecanoyl-sn-glycero-3-phosphocholine [periplasm] -> Pseudomonas aeruginosa LPS - glycoform1||modified Lipid A|GlcNI-C2-C12:0-secondary-C12:0|GlcNI-C3|GlcNII-C2prime-C12:0-secondary-C12:0(2-OH)|GlcNII-C3prime-C10:0-secondary-C16:0|no AraN [extracellular] + 2-Acyl-sn-glycero-3-phosphocholine hexadecanoyl [periplasm] | several | - | PA1343 | -
rxn80020: Lipid A GlcNI C3 C10:0(3-OH) hydrolysis | H2O [periplasm] + Pseudomonas aeruginosa LPS - glycoform1||modified Lipid A|GlcNI-C2-C12:0-secondary-C12:0(2-OH)|GlcNI-C3-C10:0|GlcNII-C2prime-C12:0-secondary-C12:0|GlcNII-C3prime-C10:0|GlcNI-C1-AraN GlcNII-C1prime-AraN [extracellular] -> H+ [periplasm] + Pseudomonas aeruginosa LPS - glycoform1||modified Lipid A|GlcNI-C2-C12:0-secondary-C12:0(2-OH)|GlcNI-C3|GlcNII-C2prime-C12:0-secondary-C12:0|GlcNII-C3prime-C10:0|GlcNI-C1-AraN GlcNII-C1prime-AraN [extracellular] + (R)-3-hydroxydecanoate [periplasm] | several | - | pagL [PA4661] | -
rxn80231: Lipid A GlcNII C3-prime palmitoyltransferase (PE, outer leaflet of ourter membrane) | phosphatidylethanolamine dihexadecanoyl [periplasm] + Pseudomonas aeruginosa LPS - glycoform1||modified Lipid A|GlcNI-C2-C12:0-secondary-C12:0(2-OH)|GlcNI-C3|GlcNII-C2prime-C12:0-secondary-C12:0|GlcNII-C3prime-C10:0|GlcNI-C1-AraN GlcNII-C1prime-AraN [extracellular] -> 2-Acyl-sn-glycero-3-phosphoethanolamine (n-C16:0) [periplasm] + Pseudomonas aeruginosa LPS - glycoform1||modified Lipid A|GlcNI-C2-C12:0-secondary-C12:0(2-OH)|GlcNI-C3|GlcNII-C2prime-C12:0-secondary-C12:0|GlcNII-C3prime-C10:0-secondary-C16:0|GlcNI-C1-AraN GlcNII-C1prime-AraN [extracellular] | several | - | PA1343 | -
rxn80232: Lipid A GlcNII C3-prime palmitoyltransferase (PG, outer leaflet of ourter membrane) | Phosphatidylglycerol dihexadecanoyl [periplasm] + Pseudomonas aeruginosa LPS - glycoform1||modified Lipid A|GlcNI-C2-C12:0-secondary-C12:0(2-OH)|GlcNI-C3|GlcNII-C2prime-C12:0-secondary-C12:0|GlcNII-C3prime-C10:0|GlcNI-C1-AraN GlcNII-C1prime-AraN [extracellular] -> 2-Acyl-sn-glycero-3-phosphoglycerol hexadecanoyl [periplasm] + Pseudomonas aeruginosa LPS - glycoform1||modified Lipid A|GlcNI-C2-C12:0-secondary-C12:0(2-OH)|GlcNI-C3|GlcNII-C2prime-C12:0-secondary-C12:0|GlcNII-C3prime-C10:0-secondary-C16:0|GlcNI-C1-AraN GlcNII-C1prime-AraN [extracellular] | several | - | PA1343 | -
rxn80233: Lipid A GlcNII C3-prime palmitoyltransferase (PC, outer leaflet of ourter membrane) | Pseudomonas aeruginosa LPS - glycoform1||modified Lipid A|GlcNI-C2-C12:0-secondary-C12:0(2-OH)|GlcNI-C3|GlcNII-C2prime-C12:0-secondary-C12:0|GlcNII-C3prime-C10:0|GlcNI-C1-AraN GlcNII-C1prime-AraN [extracellular] + 1,2-Dihexadecanoyl-sn-glycero-3-phosphocholine [periplasm] -> Pseudomonas aeruginosa LPS - glycoform1||modified Lipid A|GlcNI-C2-C12:0-secondary-C12:0(2-OH)|GlcNI-C3|GlcNII-C2prime-C12:0-secondary-C12:0|GlcNII-C3prime-C10:0-secondary-C16:0|GlcNI-C1-AraN GlcNII-C1prime-AraN [extracellular] + 2-Acyl-sn-glycero-3-phosphocholine hexadecanoyl [periplasm] | several | - | PA1343 | -
rxn80021: Lipid A GlcNI C3 C10:0(3-OH) hydrolysis | H2O [periplasm] + Pseudomonas aeruginosa LPS - glycoform1||modified Lipid A|GlcNI-C2-C12:0-secondary-C12:0|GlcNI-C3-C10:0|GlcNII-C2prime-C12:0-secondary-C12:0|GlcNII-C3prime-C10:0|GlcNII-C1prime-AraN [extracellular] -> H+ [periplasm] + Pseudomonas aeruginosa LPS - glycoform1||modified Lipid A|GlcNI-C2-C12:0-secondary-C12:0|GlcNI-C3|GlcNII-C2prime-C12:0-secondary-C12:0|GlcNII-C3prime-C10:0|GlcNII-C1prime-AraN [extracellular] + (R)-3-hydroxydecanoate [periplasm] | several | - | pagL [PA4661] | -
rxn80192: Lipid A GlcNII C3-prime palmitoyltransferase (PE, outer leaflet of ourter membrane) | phosphatidylethanolamine dihexadecanoyl [periplasm] + Pseudomonas aeruginosa LPS - glycoform1||modified Lipid A|GlcNI-C2-C12:0-secondary-C12:0|GlcNI-C3|GlcNII-C2prime-C12:0-secondary-C12:0|GlcNII-C3prime-C10:0|GlcNII-C1prime-AraN [extracellular] -> 2-Acyl-sn-glycero-3-phosphoethanolamine (n-C16:0) [periplasm] + Pseudomonas aeruginosa LPS - glycoform1||modified Lipid A|GlcNI-C2-C12:0-secondary-C12:0|GlcNI-C3|GlcNII-C2prime-C12:0-secondary-C12:0|GlcNII-C3prime-C10:0-secondary-C16:0|GlcNII-C1prime-AraN [extracellular] | several | - | PA1343 | -
rxn80193: Lipid A GlcNII C3-prime palmitoyltransferase (PG, outer leaflet of ourter membrane) | Phosphatidylglycerol dihexadecanoyl [periplasm] + Pseudomonas aeruginosa LPS - glycoform1||modified Lipid A|GlcNI-C2-C12:0-secondary-C12:0|GlcNI-C3|GlcNII-C2prime-C12:0-secondary-C12:0|GlcNII-C3prime-C10:0|GlcNII-C1prime-AraN [extracellular] -> 2-Acyl-sn-glycero-3-phosphoglycerol hexadecanoyl [periplasm] + Pseudomonas aeruginosa LPS - glycoform1||modified Lipid A|GlcNI-C2-C12:0-secondary-C12:0|GlcNI-C3|GlcNII-C2prime-C12:0-secondary-C12:0|GlcNII-C3prime-C10:0-secondary-C16:0|GlcNII-C1prime-AraN [extracellular] | several | - | PA1343 | -
rxn80194: Lipid A GlcNII C3-prime palmitoyltransferase (PC, outer leaflet of ourter membrane) | Pseudomonas aeruginosa LPS - glycoform1||modified Lipid A|GlcNI-C2-C12:0-secondary-C12:0|GlcNI-C3|GlcNII-C2prime-C12:0-secondary-C12:0|GlcNII-C3prime-C10:0|GlcNII-C1prime-AraN [extracellular] + 1,2-Dihexadecanoyl-sn-glycero-3-phosphocholine [periplasm] -> Pseudomonas aeruginosa LPS - glycoform1||modified Lipid A|GlcNI-C2-C12:0-secondary-C12:0|GlcNI-C3|GlcNII-C2prime-C12:0-secondary-C12:0|GlcNII-C3prime-C10:0-secondary-C16:0|GlcNII-C1prime-AraN [extracellular] + 2-Acyl-sn-glycero-3-phosphocholine hexadecanoyl [periplasm] | several | - | PA1343 | -
rxn80027: Lipid A GlcNI C3 C10:0(3-OH) hydrolysis | H2O [periplasm] + Pseudomonas aeruginosa LPS - glycoform1||modified Lipid A|GlcNI-C2-C12:0-secondary-C12:0(2-OH)|GlcNI-C3-C10:0|GlcNII-C2prime-C12:0-secondary-C12:0(2-OH)|GlcNII-C3prime-C10:0|GlcNI-C1-AraN [extracellular] -> H+ [periplasm] + Pseudomonas aeruginosa LPS - glycoform1||modified Lipid A|GlcNI-C2-C12:0-secondary-C12:0(2-OH)|GlcNI-C3|GlcNII-C2prime-C12:0-secondary-C12:0(2-OH)|GlcNII-C3prime-C10:0|GlcNI-C1-AraN [extracellular] + (R)-3-hydroxydecanoate [periplasm] | several | - | pagL [PA4661] | -
rxn80225: Lipid A GlcNII C3-prime palmitoyltransferase (PE, outer leaflet of ourter membrane) | phosphatidylethanolamine dihexadecanoyl [periplasm] + Pseudomonas aeruginosa LPS - glycoform1||modified Lipid A|GlcNI-C2-C12:0-secondary-C12:0(2-OH)|GlcNI-C3|GlcNII-C2prime-C12:0-secondary-C12:0(2-OH)|GlcNII-C3prime-C10:0|GlcNI-C1-AraN [extracellular] -> 2-Acyl-sn-glycero-3-phosphoethanolamine (n-C16:0) [periplasm] + Pseudomonas aeruginosa LPS - glycoform1||modified Lipid A|GlcNI-C2-C12:0-secondary-C12:0(2-OH)|GlcNI-C3|GlcNII-C2prime-C12:0-secondary-C12:0(2-OH)|GlcNII-C3prime-C10:0-secondary-C16:0|GlcNI-C1-AraN [extracellular] | several | - | PA1343 | -
rxn80226: Lipid A GlcNII C3-prime palmitoyltransferase (PG, outer leaflet of ourter membrane) | Phosphatidylglycerol dihexadecanoyl [periplasm] + Pseudomonas aeruginosa LPS - glycoform1||modified Lipid A|GlcNI-C2-C12:0-secondary-C12:0(2-OH)|GlcNI-C3|GlcNII-C2prime-C12:0-secondary-C12:0(2-OH)|GlcNII-C3prime-C10:0|GlcNI-C1-AraN [extracellular] -> 2-Acyl-sn-glycero-3-phosphoglycerol hexadecanoyl [periplasm] + Pseudomonas aeruginosa LPS - glycoform1||modified Lipid A|GlcNI-C2-C12:0-secondary-C12:0(2-OH)|GlcNI-C3|GlcNII-C2prime-C12:0-secondary-C12:0(2-OH)|GlcNII-C3prime-C10:0-secondary-C16:0|GlcNI-C1-AraN [extracellular] | several | - | PA1343 | -
rxn80227: Lipid A GlcNII C3-prime palmitoyltransferase (PC, outer leaflet of ourter membrane) | Pseudomonas aeruginosa LPS - glycoform1||modified Lipid A|GlcNI-C2-C12:0-secondary-C12:0(2-OH)|GlcNI-C3|GlcNII-C2prime-C12:0-secondary-C12:0(2-OH)|GlcNII-C3prime-C10:0|GlcNI-C1-AraN [extracellular] + 1,2-Dihexadecanoyl-sn-glycero-3-phosphocholine [periplasm] -> Pseudomonas aeruginosa LPS - glycoform1||modified Lipid A|GlcNI-C2-C12:0-secondary-C12:0(2-OH)|GlcNI-C3|GlcNII-C2prime-C12:0-secondary-C12:0(2-OH)|GlcNII-C3prime-C10:0-secondary-C16:0|GlcNI-C1-AraN [extracellular] + 2-Acyl-sn-glycero-3-phosphocholine hexadecanoyl [periplasm] | several | - | PA1343 | -
rxn80031: Lipid A GlcNI C3 C10:0(3-OH) hydrolysis | H2O [periplasm] + Pseudomonas aeruginosa LPS - glycoform1||modified Lipid A|GlcNI-C2-C12:0-secondary-C12:0|GlcNI-C3-C10:0|GlcNII-C2prime-C12:0-secondary-C12:0(2-OH)|GlcNII-C3prime-C10:0|GlcNI-C1-AraN GlcNII-C1prime-AraN [extracellular] -> H+ [periplasm] + Pseudomonas aeruginosa LPS - glycoform1||modified Lipid A|GlcNI-C2-C12:0-secondary-C12:0|GlcNI-C3|GlcNII-C2prime-C12:0-secondary-C12:0(2-OH)|GlcNII-C3prime-C10:0|GlcNI-C1-AraN GlcNII-C1prime-AraN [extracellular] + (R)-3-hydroxydecanoate [periplasm] | several | - | pagL [PA4661] | -
rxn80084: Lipid A GlcNII C3-prime palmitoyltransferase (PE, outer leaflet of ourter membrane) | phosphatidylethanolamine dihexadecanoyl [periplasm] + Pseudomonas aeruginosa LPS - glycoform1||modified Lipid A|GlcNI-C2-C12:0-secondary-C12:0|GlcNI-C3|GlcNII-C2prime-C12:0-secondary-C12:0(2-OH)|GlcNII-C3prime-C10:0|GlcNI-C1-AraN GlcNII-C1prime-AraN [extracellular] -> 2-Acyl-sn-glycero-3-phosphoethanolamine (n-C16:0) [periplasm] + Pseudomonas aeruginosa LPS - glycoform1||modified Lipid A|GlcNI-C2-C12:0-secondary-C12:0|GlcNI-C3|GlcNII-C2prime-C12:0-secondary-C12:0(2-OH)|GlcNII-C3prime-C10:0-secondary-C16:0|GlcNI-C1-AraN GlcNII-C1prime-AraN [extracellular] | several | - | PA1343 | -
rxn80085: Lipid A GlcNII C3-prime palmitoyltransferase (PG, outer leaflet of ourter membrane) | Phosphatidylglycerol dihexadecanoyl [periplasm] + Pseudomonas aeruginosa LPS - glycoform1||modified Lipid A|GlcNI-C2-C12:0-secondary-C12:0|GlcNI-C3|GlcNII-C2prime-C12:0-secondary-C12:0(2-OH)|GlcNII-C3prime-C10:0|GlcNI-C1-AraN GlcNII-C1prime-AraN [extracellular] -> 2-Acyl-sn-glycero-3-phosphoglycerol hexadecanoyl [periplasm] + Pseudomonas aeruginosa LPS - glycoform1||modified Lipid A|GlcNI-C2-C12:0-secondary-C12:0|GlcNI-C3|GlcNII-C2prime-C12:0-secondary-C12:0(2-OH)|GlcNII-C3prime-C10:0-secondary-C16:0|GlcNI-C1-AraN GlcNII-C1prime-AraN [extracellular] | several | - | PA1343 | -
rxn80086: Lipid A GlcNII C3-prime palmitoyltransferase (PC, outer leaflet of ourter membrane) | Pseudomonas aeruginosa LPS - glycoform1||modified Lipid A|GlcNI-C2-C12:0-secondary-C12:0|GlcNI-C3|GlcNII-C2prime-C12:0-secondary-C12:0(2-OH)|GlcNII-C3prime-C10:0|GlcNI-C1-AraN GlcNII-C1prime-AraN [extracellular] + 1,2-Dihexadecanoyl-sn-glycero-3-phosphocholine [periplasm] -> Pseudomonas aeruginosa LPS - glycoform1||modified Lipid A|GlcNI-C2-C12:0-secondary-C12:0|GlcNI-C3|GlcNII-C2prime-C12:0-secondary-C12:0(2-OH)|GlcNII-C3prime-C10:0-secondary-C16:0|GlcNI-C1-AraN GlcNII-C1prime-AraN [extracellular] + 2-Acyl-sn-glycero-3-phosphocholine hexadecanoyl [periplasm] | several | - | PA1343 | -
rxn80032: Lipid A GlcNI C3 C10:0(3-OH) hydrolysis | H2O [periplasm] + Pseudomonas aeruginosa LPS - glycoform1||modified Lipid A|GlcNI-C2-C12:0|GlcNI-C3-C10:0|GlcNII-C2prime-C12:0-secondary-C12:0(2-OH)|GlcNII-C3prime-C10:0|GlcNI-C1-AraN GlcNII-C1prime-AraN [extracellular] -> H+ [periplasm] + Pseudomonas aeruginosa LPS - glycoform1||modified Lipid A|GlcNI-C2-C12:0|GlcNI-C3|GlcNII-C2prime-C12:0-secondary-C12:0(2-OH)|GlcNII-C3prime-C10:0|GlcNI-C1-AraN GlcNII-C1prime-AraN [extracellular] + (R)-3-hydroxydecanoate [periplasm] | several | - | pagL [PA4661] | -
rxn80216: Lipid A GlcNII C3-prime palmitoyltransferase (PE, outer leaflet of ourter membrane) | phosphatidylethanolamine dihexadecanoyl [periplasm] + Pseudomonas aeruginosa LPS - glycoform1||modified Lipid A|GlcNI-C2-C12:0|GlcNI-C3|GlcNII-C2prime-C12:0-secondary-C12:0(2-OH)|GlcNII-C3prime-C10:0|GlcNI-C1-AraN GlcNII-C1prime-AraN [extracellular] -> 2-Acyl-sn-glycero-3-phosphoethanolamine (n-C16:0) [periplasm] + Pseudomonas aeruginosa LPS - glycoform1||modified Lipid A|GlcNI-C2-C12:0|GlcNI-C3|GlcNII-C2prime-C12:0-secondary-C12:0(2-OH)|GlcNII-C3prime-C10:0-secondary-C16:0|GlcNI-C1-AraN GlcNII-C1prime-AraN [extracellular] | several | - | PA1343 | -
rxn80217: Lipid A GlcNII C3-prime palmitoyltransferase (PG, outer leaflet of ourter membrane) | Phosphatidylglycerol dihexadecanoyl [periplasm] + Pseudomonas aeruginosa LPS - glycoform1||modified Lipid A|GlcNI-C2-C12:0|GlcNI-C3|GlcNII-C2prime-C12:0-secondary-C12:0(2-OH)|GlcNII-C3prime-C10:0|GlcNI-C1-AraN GlcNII-C1prime-AraN [extracellular] -> 2-Acyl-sn-glycero-3-phosphoglycerol hexadecanoyl [periplasm] + Pseudomonas aeruginosa LPS - glycoform1||modified Lipid A|GlcNI-C2-C12:0|GlcNI-C3|GlcNII-C2prime-C12:0-secondary-C12:0(2-OH)|GlcNII-C3prime-C10:0-secondary-C16:0|GlcNI-C1-AraN GlcNII-C1prime-AraN [extracellular] | several | - | PA1343 | -
rxn80218: Lipid A GlcNII C3-prime palmitoyltransferase (PC, outer leaflet of ourter membrane) | Pseudomonas aeruginosa LPS - glycoform1||modified Lipid A|GlcNI-C2-C12:0|GlcNI-C3|GlcNII-C2prime-C12:0-secondary-C12:0(2-OH)|GlcNII-C3prime-C10:0|GlcNI-C1-AraN GlcNII-C1prime-AraN [extracellular] + 1,2-Dihexadecanoyl-sn-glycero-3-phosphocholine [periplasm] -> Pseudomonas aeruginosa LPS - glycoform1||modified Lipid A|GlcNI-C2-C12:0|GlcNI-C3|GlcNII-C2prime-C12:0-secondary-C12:0(2-OH)|GlcNII-C3prime-C10:0-secondary-C16:0|GlcNI-C1-AraN GlcNII-C1prime-AraN [extracellular] + 2-Acyl-sn-glycero-3-phosphocholine hexadecanoyl [periplasm] | several | - | PA1343 | -
rxn80034: Lipid A GlcNI C3 C10:0(3-OH) hydrolysis | H2O [periplasm] + Pseudomonas aeruginosa LPS - glycoform1||modified Lipid A|GlcNI-C2-C12:0-secondary-C12:0|GlcNI-C3-C10:0|GlcNII-C2prime-C12:0-secondary-C12:0|GlcNII-C3prime-C10:0|no AraN [extracellular] -> H+ [periplasm] + Pseudomonas aeruginosa LPS - glycoform1||modified Lipid A|GlcNI-C2-C12:0-secondary-C12:0|GlcNI-C3|GlcNII-C2prime-C12:0-secondary-C12:0|GlcNII-C3prime-C10:0|no AraN [extracellular] + (R)-3-hydroxydecanoate [periplasm] | several | - | pagL [PA4661] | -
rxn80093: Lipid A GlcNII C3-prime palmitoyltransferase (PE, outer leaflet of ourter membrane) | phosphatidylethanolamine dihexadecanoyl [periplasm] + Pseudomonas aeruginosa LPS - glycoform1||modified Lipid A|GlcNI-C2-C12:0-secondary-C12:0|GlcNI-C3|GlcNII-C2prime-C12:0-secondary-C12:0|GlcNII-C3prime-C10:0|no AraN [extracellular] -> 2-Acyl-sn-glycero-3-phosphoethanolamine (n-C16:0) [periplasm] + Pseudomonas aeruginosa LPS - glycoform1||modified Lipid A|GlcNI-C2-C12:0-secondary-C12:0|GlcNI-C3|GlcNII-C2prime-C12:0-secondary-C12:0|GlcNII-C3prime-C10:0-secondary-C16:0|no AraN [extracellular] | several | - | PA1343 | -
rxn80094: Lipid A GlcNII C3-prime palmitoyltransferase (PG, outer leaflet of ourter membrane) | Phosphatidylglycerol dihexadecanoyl [periplasm] + Pseudomonas aeruginosa LPS - glycoform1||modified Lipid A|GlcNI-C2-C12:0-secondary-C12:0|GlcNI-C3|GlcNII-C2prime-C12:0-secondary-C12:0|GlcNII-C3prime-C10:0|no AraN [extracellular] -> 2-Acyl-sn-glycero-3-phosphoglycerol hexadecanoyl [periplasm] + Pseudomonas aeruginosa LPS - glycoform1||modified Lipid A|GlcNI-C2-C12:0-secondary-C12:0|GlcNI-C3|GlcNII-C2prime-C12:0-secondary-C12:0|GlcNII-C3prime-C10:0-secondary-C16:0|no AraN [extracellular] | several | - | PA1343 | -